Histidine metabolism in an organism or community that the file does not name
Subsystem of GFM_MEintmetabat3119_SEED_model (celawson87/reverseEcology), a genome-scale metabolic model of an organism or community that the file does not name. It holds 11 reactions and 11 genes.
The model file names no subsystems; reactions are grouped by the subsystem or pathway that their identifiers have in BiGG, VMH, KEGG or MetaCyc, so a group may be only a fragment of its pathway.

- H2O + L-histidinol-phosphate -> L-Histidinol + H+ + Phosphate in the cytosol_0. L-Histidinol-phosphate phosphohydrolase (EC 3.1.3.15), encoded by kb|g.236114.CDS.249.
- L-Histidinol + NAD <-> L-Histidinal + H+ + NADH in the cytosol_0. L-Histidinol:NAD+ oxidoreductase (EC 1.1.1.23), encoded by kb|g.236114.CDS.1035 or kb|g.236114.CDS.739.
- L-Histidinal + H2O + NAD -> 2 H+ + L-Histidine + NADH in the cytosol_0. L-Histidinal:NAD+ oxidoreductase (EC 1.1.1.23), encoded by kb|g.236114.CDS.1035 or kb|g.236114.CDS.739.
- Imidazole acetaldehyde + H2O + NAD -> 2 H+ + NADH + 4-Imidazoleacetate in the cytosol_0. Imidazole acetaldehyde:NAD+ oxidoreductase (EC 1.2.1.3), encoded by kb|g.236114.CDS.238.
- L-histidinol-phosphate + 2-Oxoglutarate <-> imidazole acetol-phosphate + L-Glutamate in the cytosol_0. 5-Amino-2-oxopentanoate:2-oxoglutarate aminotransferase (EC 2.6.1.9), encoded by kb|g.236114.CDS.1036 and unknown gene.
- ATP + PRPP -> PPi + Phosphoribosyl-ATP in the cytosol_0. 1-(5-Phospho-D-ribosyl)-ATP:pyrophosphate phosphoribosyl-transferase (EC 2.4.2.17), encoded by kb|g.236114.CDS.918.
- H2O + Phosphoribosyl-ATP -> Phosphoribosyl-AMP + PPi in the cytosol_0. Phosphoribosyl-ATP pyrophosphohydrolase (EC 3.6.1.31), encoded by kb|g.236114.CDS.917 and unknown gene.
- H2O + Phosphoribosyl-AMP <-> phosphoribosylformiminoaicar-phosphate in the cytosol_0. 1-(5-phospho-D-ribosyl)-AMP 1,6-hydrolase (EC 3.5.4.19), encoded by kb|g.236114.CDS.917 and unknown gene.
- phosphoribosylformiminoaicar-phosphate <-> phosphoribulosylformimino-AICAR-phosphate in the cytosol_0. N-(5'-Phospho-D-ribosylformimino)-5-amino-1- (EC 5.3.1.16), encoded by kb|g.236114.CDS.1039.
- phosphoribulosylformimino-AICAR-phosphate + L-Glutamine -> H+ + AICAR + L-Glutamate + D-erythro-imidazol-glycerol-phosphate in the cytosol_0. Imidazole-glycerol-3-phosphate synthase (EC 2.4.2.-, 4.1.3.-, 4.3.2.10), encoded by kb|g.236114.CDS.1040 and kb|g.236114.CDS.1038.
- D-erythro-imidazol-glycerol-phosphate -> imidazole acetol-phosphate + H2O in the cytosol_0. D-erythro-1-(Imidazol-4-yl)glycerol 3-phosphate hydro-lyase (EC 4.2.1.19), encoded by kb|g.236114.CDS.1037.